flavonol biosynthesis in Arabidopsis thaliana
Subsystem of ARA (lmarmiesse/TIMViz), a genome-scale metabolic model of Arabidopsis thaliana. It holds 3 reactions and 27 genes.

1. RXN1F-93 (RXN1F_93), EC 1.14.11.23
   oxygen + 2-oxoglutarate + (+)-dihydrokaempferol => H2O + succinate + kaempferol + CO2  (cytosol)
   Genes: AT4G16330 or FLS5 or FLS4 or FLS6 or AT3G49630 or GQT-2799 or GQT-2602 or GQT-2535 or FLS2 or FLS3 or FLS1 or AT4G16330 or FLS5 or FLS4 or FLS6 or AT3G49630 or GQT-2799 or GQT-2602 or GQT-2535 or FLS2 or FLS3 or FLS1

2. (+)-dihydrokaempferol 3'-hydroxylase (RXN_525)
   H+ + oxygen + NADPH + (+)-dihydrokaempferol => (+)-taxifolin + H2O + NADP+  (cytosol)
   Genes: CYP78A9 or AT2G12190 or UNE9 or CYP77A9 or GQT-528 or CYP89A5 or CYP77B1 or CYP89A3 or CYP78A6 or CYP78A5 or CYP78A8 or CYP77A6 or GQT-2991 or GQT-3141 or GQT-3561 or TT7 or CYP78A9 or AT2G12190 or UNE9 or CYP77A9 or GQT-528 or CYP89A5 or CYP77B1 or CYP89A3 or CYP78A6 or CYP78A5 or CYP78A8 or CYP77A6 or GQT-2991 or GQT-3141 or GQT-3561 or TT7 or CYP78A9 or AT2G12190 or UNE9 or CYP77A9 or GQT-528 or CYP89A5 or CYP77B1 or CYP89A3 or CYP78A6 or CYP78A5 or CYP78A8 or CYP77A6 or GQT-2991 or GQT-3141 or GQT-3561 or TT7 or CYP78A9 or AT2G12190 or UNE9 or CYP77A9 or GQT-528 or CYP89A5 or CYP77B1 or CYP89A3 or CYP78A6 or CYP78A5 or CYP78A8 or CYP77A6 or GQT-2991 or GQT-3141 or GQT-3561 or TT7

3. RXN-527 (RXN_527), EC 1.14.11.23
   (+)-taxifolin + oxygen + 2-oxoglutarate => H2O + succinate + quercetin + CO2  (cytosol)
   Genes: GQT-2535 or GQT-2602 or GQT-2799 or AT3G49630 or FLS6 or FLS4 or FLS5 or AT4G16330 or FLS3 or FLS2 or FLS1 or GQT-2535 or GQT-2602 or GQT-2799 or AT3G49630 or FLS6 or FLS4 or FLS5 or AT4G16330 or FLS3 or FLS2 or FLS1 or GQT-2535 or GQT-2602 or GQT-2799 or AT3G49630 or FLS6 or FLS4 or FLS5 or AT4G16330 or FLS3 or FLS2 or FLS1